Vitamin B6 metabolism in Leminorella grimontii ATCC 33999 = DSM 5078
Subsystem of 1005999.13 (emmamglass/ProbioticsAndWomensHealth), a genome-scale metabolic model of Leminorella grimontii ATCC 33999 = DSM 5078. It holds 15 reactions and 17 genes.
The model file names no subsystems; reactions are grouped by the subsystem or pathway that their identifiers have in BiGG, VMH, KEGG or MetaCyc, so a group may be only a fragment of its pathway.
The model names genes by KEGG entries, such as rhj:HZY79_12550. These are probably homologs, not this organism's own genes.

reaction | equation | compartment | EC | gene rule | PMID
rxn03951_c: NAD-dependent threonine 4-phosphate dehydrogenase | 4-(Phosphonooxy)-threonine + NAD <=> 2-Amino-3-oxo-4-phosphonooxybutyrate + NADH + H+ | cytosol | 1.1.1.262 | rhj:HZY79_12550 or prag:EKN56_14740 or lri:NCTC12151_02649 or achr:C2U31_14720 | -
rxn05116_c: rxn05116 | H+ + 2-Amino-3-oxo-4-phosphonooxybutyrate => 3-Amino-2-oxopropyl phosphate + CO2 | cytosol | - | rhj:HZY79_12550 or prag:EKN56_14740 or lri:NCTC12151_02649 or achr:C2U31_14720 | -
rxn04070_c: pyridoxine 5'-phosphate synthase | 1-deoxy-D-xylulose5-phosphate + 3-Amino-2-oxopropyl phosphate => Pyridoxine phosphate + 2 H2O + Phosphate + H+ | cytosol | 2.6.99.2 | lri:NCTC12151_02421 or ctt:CtCNB1_0984 | -
rxn38693_c: 1.4.3.5 (Plastidal) | O2 + Pyridoxine phosphate => Pyridoxal phosphate + H2O2 | cytosol | 1.4.3.5 | lri:NCTC12151_01904 | -
rxn38691_c: Rxnbwi-11.D | ATP + Pyridoxal <=> ADP + Pyridoxal phosphate + H+ | cytosol | 2.7.1.35 | lri:NCTC12151_01902 or rsk:RSKD131_0231 | -
rxn38692_c: 2.7.1.35 (Plastidal) | ATP + Pyridoxol <=> ADP + H+ + Pyridoxine phosphate | cytosol | 2.7.1.-, 2.7.1.35 | lri:NCTC12151_01902 or rsk:RSKD131_0231 | -
rxn01252_c: Pyridoxine:oxygen oxidoreductase (deaminating) | Pyridoxol + O2 => Pyridoxal + H2O2 | cytosol | 1.1.3.12, 1.4.3.5 | lri:NCTC12151_01904 | -
rxn38275_c: PYRIDOXINE-4-DEHYDROGENASE-RXN | NADP + Pyridoxol <=> NADPH + H+ + Pyridoxal | cytosol | 1.1.1.65 | bur:Bcep18194_B2855 or rru:Rru_A1059 | -
rxn01251_c: Pyridoxamine:oxygen oxidoreductase (deaminating) | PM + H2O + O2 => NH3 + H2O2 + Pyridoxal | cytosol | 1.4.3.5 | lri:NCTC12151_01904 | -
rxn01331_c: D-erythrose 4-phosphate:NAD+ oxidoreductase | H2O + NAD + D-Erythrose4-phosphate <=> 4-Phosphoerythronate + NADH + 2 H+ | cytosol | 1.2.1.72 | lri:NCTC12151_00961 | -
rxn02939_c: 4-phospho-D-erythronate:NAD+ 2-oxidoreductase | 4-Phosphoerythronate + NAD <=> 2-Oxo-3-hydroxy-4-phosphobutanoate + NADH + H+ | cytosol | 1.1.1.290 | lri:NCTC12151_02328 | -
rxn03445_c: O-Phospho-4-hydroxy-L-threonine:2-oxoglutarate aminotransferase | 4-(Phosphonooxy)-threonine + 2-Oxoglutarate <=> L-Glutamate + 2-Oxo-3-hydroxy-4-phosphobutanoate | cytosol | 2.6.1.52 | lri:NCTC12151_01418 | -
rxn03446_c: O-Phospho-4-hydroxy-L-threonine phospho-lyase (adding water) | H2O + 4-(Phosphonooxy)-threonine => 4-Hydroxy-L-threonine + Phosphate | cytosol | 4.2.3.1 | lri:NCTC12151_03098 or cff:CFF8240_1082 or lri:NCTC12151_02684 | -
rxn38694_c: 2.7.1.35 (Plastidal) | ATP + PM <=> ADP + H+ + Pyridoxamine phosphate | cytosol | 2.7.1.35 | lri:NCTC12151_01902 or rsk:RSKD131_0231 | -
rxn31960_c: 1.4.3.5 (Plastidal) | Pyridoxamine phosphate + H2O + O2 => NH3 + Pyridoxal phosphate + H2O2 | cytosol | 1.4.3.5 | lri:NCTC12151_01904 | -